A KEGG organism pathway
Organism: Streptomyces sp. PAMC 26508 (Prokaryotes > Bacteria > Actinomycetota > Streptomyces)
Projected from a reference pathway through KEGG orthologs, so not all of it need apply to this organism.

Genes:
F750_3328: endonuclease III [K10773; EC 3.2.2.-, 4.2.99.18]
F750_0860: uracil-DNA glycosylase [K03648; EC 3.2.2.27]
F750_1091: uracil-DNA glycosylase [K03648; EC 3.2.2.27]
F750_3227: A/G-specific adenine glycosylase [K03575; EC 3.2.2.31]
F750_1652: DNA-3-methyladenine glycosylase II [K03652; EC 3.2.2.21]
F750_5119: formamidopyrimidine-DNA glycosylase [K10563; EC 3.2.2.23, 4.2.99.18]
F750_6562: formamidopyrimidine-DNA glycosylase [K10563; EC 3.2.2.23, 4.2.99.18]
F750_2458: formamidopyrimidine-DNA glycosylase [K05522; EC 3.2.2.-, 4.2.99.18]
F750_5273: formamidopyrimidine-DNA glycosylase [K05522; EC 3.2.2.-, 4.2.99.18]
F750_5534: methylated-DNA--protein-cysteine methyltransferase [K13529; EC 3.2.2.21]
F750_5926: methylated-DNA--protein-cysteine methyltransferase [K13529; EC 3.2.2.21]
F750_4659: DNA-3-methyladenine glycosylase [K01246; EC 3.2.2.20]
F750_1042: G:T/U mismatch-specific uracil/thymine DNA-glycosylase [K03649; EC 3.2.2.28]
F750_4043: uracil-DNA glycosylase [K21929; EC 3.2.2.27]
F750_3018: exodeoxyribonuclease III [K01142; EC 3.1.11.2]
F750_5840: exodeoxyribonuclease III [K01142; EC 3.1.11.2]
F750_1976: endonuclease IV [K01151; EC 3.1.21.2]
F750_1849: DNA polymerase I [K02335; EC 2.7.7.7]
F750_4988: DNA ligase [K01972; EC 6.5.1.2]
F750_5989: DNA ligase [K01972; EC 6.5.1.2]

Name of this pathway: Base excision repair - Streptomyces sp. PAMC 26508
KEGG pathway strp03410
Class: Genetic Information Processing > Replication and repair

Base excision repair (BER) is the predominant DNA damage repair pathway for the processing of small base lesions, derived from oxidation and alkylation damages. BER is normally defined as DNA repair initiated by lesion-specific DNA glycosylases and completed by either of the two sub-pathways: short-patch BER where only one nucleotide is replaced and long-patch BER where 2-13 nucleotides are replaced. Each sub-pathway of BER relies on the formation of protein complexes that assemble at the site of the DNA lesion and facilitate repair in a coordinated fashion. This process of complex formation appears to provide an increase in specificity and efficiency to the BER pathway, thereby facilitating the maintenance of genome integrity by preventing the accumulation of highly toxic repair intermediates.
